A KEGG organism pathway
Organism: Rhodovulum sp. MB263 (Prokaryotes > Bacteria > Alphaproteobacteria > Rhodovulum)
Genes are placed on KEGG's reference pathway by orthology. The organism may not use every step.

## Reactions
5-Carboxy-2-pentenoyl-CoA => (3S)-3-Hydroxyadipyl-CoA. 5-Carboxy-2-pentenoyl-CoA + H2O <=> (3S)-3-Hydroxyadipyl-CoA (R06942, EC 4.2.1.17). Catalysed by 3-hydroxyacyl-CoA dehydrogenase / enoyl-CoA hydratase / 3-hydroxybutyryl-CoA epimerase: B5V46_12550.
(3S)-3-Hydroxyadipyl-CoA => 3-Oxoadipyl-CoA. (3S)-3-Hydroxyadipyl-CoA + NAD+ <=> 3-Oxoadipyl-CoA + NADH + H+ (R06941, EC 1.1.1.35). Catalysed by 3-hydroxyacyl-CoA dehydrogenase / enoyl-CoA hydratase / 3-hydroxybutyryl-CoA epimerase: B5V46_12550.

This pathway is Caprolactam degradation - Rhodovulum sp. MB263.
KEGG pathway rhm00930
Class: Metabolism > Xenobiotics biodegradation and metabolism
